SRR9220408.asm1 (Gibbons-Lab/2021_microbiome_course_data): Galactose metabolism
Organism: an organism or community that the file does not name
3 reactions and 2 genes.
The model file names no subsystems; reactions are grouped by the subsystem or pathway that their identifiers have in BiGG, VMH, KEGG or MetaCyc, so a group may be only a fragment of its pathway.

1. Galactose-6-phosphate isomerase (GAL6PI)
   D-Galactose 6-phosphate <-> D-Tagatose 6-phosphate  (cytosol)

2. Galactose 1 phosphate uridylyltransferase (GALT), EC 2.7.7.10, 2.7.7.64
   Alpha-D-Galactose 1-phosphate + H+ + UTP <-> Diphosphate + UDPgalactose  (cytosol)
   Genes: k141_52_100

3. Raffinose galactohydrolase (RAFGH), EC 3.2.1.22
   H2O + Raffinose -> D-Galactose + Sucrose  (cytosol)
   Genes: k141_20_7

Genes: k141_52_100, k141_20_7